Organism: Bos taurus
Category: Metabolite Pathway / Metabolic
Propagated by homology from SMP0039990

Description
A triglyceride (TG, triacylglycerol, TAG, or triacylglyceride) is an ester derived from glycerol and three fatty acids. Triglycerides are the main constituents of body fat in humans and other animals, as well as vegetable fat. They are also present in the blood to enable the bidirectional transference of adipose fat and blood glucose from the liver, and are a major component of human skin oils (Wikipedia). De novo biosynthesis of triglycerides is also known as the phosphatidic acid pathway, and it is mainly associated with the liver and adipose tissue. All membrane-localized enzymes are coloured dark green in the image. First, dihydroxyacetone phosphate (or glycerone phosphate) from glycolysis is used by the cytosolic enzyme glycerol-3-phosphate dehydrogenase [NAD(+)] to synthesize sn-glycerol 3-phosphate. Second, the mitochondrial outer membrane enzyme glycerol-3-phosphate acyltransferase esterifies an acyl-group to the sn-1 position of sn-glycerol 3-phosphate to form 1-acyl-sn-glycerol 3-phosphate (lysophosphatidic acid or LPA). The next three steps are localized to the endoplasmic reticulum membrane. The enzyme 1-acyl-sn-glycerol-3-phosphate acyltransferase converts LPA into phosphatidic acid (1,2-diacyl-sn-glycerol 3-phosphate) by esterifying an acyl-group to the sn-2 position of the glycerol backbone. Next, magnesium-dependent phosphatidate phosphatase catalyzes the conversion of phosphatidic acid into diacylglycerol. Last, the enzyme diacylglycerol O-acyltransferase synthesizes triacylglycerol from diacylglycerol and a fatty acyl-CoA.

Steps
1. NADH + Dihydroxyacetone phosphate + Hydrogen Ion => NAD + Glycerol 3-phosphate; catalysed by Glycerol-3-phosphate dehydrogenase [NAD(+)], cytoplasmic (GPD1)
2. Isoeicosanoyl-CoA + Glycerol 3-phosphate => Coenzyme A + LPA(i-20:0/0:0); catalysed by Dihydroxyacetone phosphate acyltransferase (GNPAT)
3. Transport: LPA(i-20:0/0:0) [Mitochondrial Outer Membrane] => LPA(i-20:0/0:0) [Endoplasmic Reticulum Membrane]
4. LPA(i-20:0/0:0) + Palmityl-CoA => Coenzyme A + PA(i-20:0/16:0); catalysed by 1-acyl-sn-glycerol-3-phosphate acyltransferase alpha (AGPAT1)
5. PA(i-20:0/16:0) + Water => DG(i-20:0/16:0/0:0) + Phosphate; catalysed by Lipin 1 (LPIN1)
6. Nonadecanoyl-CoA + DG(i-20:0/16:0/0:0) => Coenzyme A + TG(i-20:0/16:0/19:0); catalysed by Diacylglycerol O-acyltransferase 1 (DGAT1)

Linked pathways
Glycolysis via Dihydroxyacetone phosphate

Proteins
Glycerol-3-phosphate dehydrogenase [NAD(+)], cytoplasmic (GPD1, Q5EA88); Dihydroxyacetone phosphate acyltransferase (GNPAT, A4IF87); Lipin 1 (LPIN1, E1BPE8); Diacylglycerol O-acyltransferase 1 (DGAT1, Q8MK44); 1-acyl-sn-glycerol-3-phosphate acyltransferase alpha (AGPAT1, Q95JH2)

Metabolites
Coenzyme A; DG(i-20:0/16:0/0:0); Dihydroxyacetone phosphate; Glycerol 3-phosphate; Hydrogen Ion; Isoeicosanoyl-CoA; LPA(i-20:0/0:0); NAD; NADH; Nonadecanoyl-CoA; PA(i-20:0/16:0); Palmityl-CoA; Phosphate; TG(i-20:0/16:0/19:0); Water

References
PMID 8944226, PMID 16305752, PMID 11860120, PMID 19393038, PMID 11827942, PMID 12077321

Pathway: De Novo Triacylglycerol Biosynthesis TG(i-20:0/16:0/19:0) (SMP0111094, PW112137)